One subsystem of Path2Models BMID000000140224, a genome-scale metabolic model of Polynucleobacter necessarius subsp. asymbioticus (strain DSM 18221 / CIP 109841 / QLW-P1DMWA-1): 26 reactions and 24 genes.
The model assigns no subsystems; reactions are grouped by the KEGG pathway of their KEGG reaction, so a group may be only a fragment of its pathway. Arrows are two-way because the pipeline did not curate directions.

- D-fructofuranose 1,6-bisphosphate(4-) ⇌ D-glyceraldehyde 3-phosphate + glycerone phosphate in the intracellular. D-fructose-1,6-bisphosphate D-glyceraldehyde-3-phosphate-lyase (glycerone-phosphate-forming) (EC 4.1.2.13), encoded by fba.
- H(+) + NADH(2-) + 3-phosphonato-D-glyceroyl phosphate(4-) ⇌ D-glyceraldehyde 3-phosphate + NAD(+) + phosphate in the intracellular. D-glyceraldehyde-3-phosphate:NAD+ oxidoreductase (phosphorylating) (EC 1.2.1.12, 1.2.1.13, 1.2.1.59), encoded by gap.
- glycerone phosphate ⇌ D-glyceraldehyde 3-phosphate in the intracellular. D-glyceraldehyde-3-phosphate aldose-ketose-isomerase (EC 5.3.1.1), encoded by tpiA.
- H(+) + 3-phosphonato-D-glyceroyl phosphate(4-) + NADPH ⇌ NADP(+) + D-glyceraldehyde 3-phosphate + phosphate in the intracellular. D-glyceraldehyde-3-phosphate:NADP+ oxidoreductase (phosphorylating) (EC 1.2.1.13, 1.2.1.59), encoded by gap.
- H(+) + NADH(2-) + Enzyme N6-(lipoyl)lysine ⇌ dihydrolipoylprotein + NAD(+) in the intracellular. enzyme N6-(dihydrolipoyl)lysine:NAD+ oxidoreductase (EC 1.8.1.4), encoded by lpdA or lpdA or PNUC_RS04375 or odhB or aceE or aceF or mdeB or aceF.
- dihydrolipoylprotein + acetyl-CoA(4-) ⇌ CoA + [Dihydrolipoyllysine-residue acetyltransferase] S-acetyldihydrolipoyllysine in the intracellular. acetyl-CoA:enzyme N6-(dihydrolipoyl)lysine S-acetyltransferase (EC 2.3.1.12), encoded by aceF or aceF or aceE or lpdA or lpdA or mdeB.
- H(+) + [Dihydrolipoyllysine-residue acetyltransferase] S-acetyldihydrolipoyllysine + Thiamine diphosphate ⇌ 2-Hydroxyethyl-ThPP + Enzyme N6-(lipoyl)lysine in the intracellular. R03270 (EC 1.2.4.1), encoded by aceE or mdeB or aceF or lpdA or lpdA or aceF.
- H(+) + H(+) + pyruvate + Thiamine diphosphate ⇌ CO(2) + 2-Hydroxyethyl-ThPP in the intracellular. pyruvate:thiamin diphosphate acetaldehydetransferase (decarboxylating) (EC 1.2.4.1, 2.2.1.6, 4.1.1.1), encoded by aceE or mdeB or ilvN or PNUC_RS05550 or aceF or lpdA or lpdA or aceF.
- H(+) + oxaloacetate + GTP ⇌ CO(2) + GDP(2-) + phosphoenolpyruvate in the intracellular. GTP:oxaloacetate carboxy-lyase (adding GTP;phosphoenolpyruvate-forming) (EC 4.1.1.32), encoded by PNUC_RS10785.
- H(+) + CO(2) + phosphoenolpyruvate + IDP ⇌ ITP(3-) + oxaloacetate in the intracellular. ITP:oxaloacetate carboxy-lyase (adding ITP; phosphoenolpyruvate-forming) (EC 4.1.1.32, 4.1.1.49), encoded by PNUC_RS10785.
- CO(2) + ADP + phosphoenolpyruvate ⇌ ATP + oxaloacetate in the intracellular. ATP:oxaloacetate carboxy-lyase (transphosphorylating;phosphoenolpyruvate-forming) (EC 4.1.1.49), encoded by PNUC_RS10785.
- H(+) + CO(2) + reduced ferredoxin + acetyl-CoA(4-) ⇌ CoA + oxidized ferredoxin + pyruvate in the intracellular. pyruvate:ferredoxin 2-oxidoreductase (CoA-acetylating) (EC 1.2.7.-, 1.2.7.1), encoded by aceE or aceF or lpdA or lpdA or mdeB or aceF.
- pyruvate + ATP ⇌ H(+) + ADP + phosphoenolpyruvate in the intracellular. ATP:pyruvate 2-O-phosphotransferase (EC 2.7.1.40), encoded by pyk or ndk or ppsA.
- H2O + phosphoenolpyruvate ⇌ 2-phospho-D-glycerate in the intracellular. 2-phospho-D-glycerate hydro-lyase (phosphoenolpyruvate-forming) (EC 4.2.1.11), encoded by eno.
- 3-phospho-D-glycerate ⇌ 2-phospho-D-glycerate in the intracellular. 2-Phospho-D-glycerate 2,3-phosphomutase (EC 5.4.2.1, 5.4.2.4), encoded by gpmA or PNUC_RS10555.
- H(+) + NADH(2-) + pyruvate ⇌ (S)-lactate + NAD(+) in the intracellular. (S)-Lactate:NAD+ oxidoreductase (EC 1.1.1.27), encoded by PNUC_RS07180.
- H2O + D-fructofuranose 1,6-bisphosphate(4-) ⇌ beta-D-fructofuranose 6-phosphate(2-) + phosphate in the intracellular. D-Fructose-1,6-bisphosphate 1-phosphohydrolase (EC 3.1.3.11), encoded by PNUC_RS03485.
- beta-D-fructofuranose 6-phosphate(2-) ⇌ alpha-D-glucose 6-phosphate(2-) in the intracellular. alpha-D-Glucose 6-phosphate ketol-isomerase (EC 5.3.1.9), encoded by pgi.
- alpha-D-glucose 6-phosphate(2-) ⇌ alpha-D-glucose 1-phosphate(2-) in the intracellular. alpha-D-Glucose 1-phosphate 1,6-phosphomutase (EC 5.4.2.10, 5.4.2.2, 5.4.2.5, 5.4.2.6, 5.4.2.8), encoded by PNUC_RS05710.
- alpha-D-glucose 6-phosphate(2-) ⇌ beta-D-glucose 6-phosphate(2-) in the intracellular. alpha-D-Glucose 6-phosphate ketol-isomerase (EC 5.1.3.15, 5.3.1.9), encoded by pgi.
- beta-D-fructofuranose 6-phosphate(2-) ⇌ beta-D-glucose 6-phosphate(2-) in the intracellular. D-glucose-6-phosphate aldose-ketose-isomerase (EC 5.3.1.9), encoded by pgi.
- H(+) + D-fructofuranose 1,6-bisphosphate(4-) + ADP ⇌ ATP + beta-D-fructofuranose 6-phosphate(2-) in the intracellular. ATP:D-fructose-6-phosphate 1-phosphotransferase (EC 2.7.1.11), encoded by PNUC_RS03485.
- H(+) + AMP + D-fructofuranose 1,6-bisphosphate(4-) ⇌ ADP + beta-D-fructofuranose 6-phosphate(2-) in the intracellular. ADP:D-fructose-6-phosphate 1-phosphotransferase (EC 2.7.1.146), encoded by PNUC_RS03485.
- 3-phosphonato-D-glyceroyl phosphate(4-) + ADP ⇌ 3-phospho-D-glycerate + ATP in the intracellular. ATP:3-phospho-D-glycerate 1-phosphotransferase (EC 2.7.2.3), encoded by PNUC_RS09430.
- diphosphate(3-) + AMP + acetyl-CoA(4-) ⇌ CoA + acetate + ATP in the intracellular. Acetate:CoA ligase (AMP-forming) (EC 6.2.1.1), encoded by acs.
- CoA + acetate + ATP ⇌ acetyl-CoA(4-) + ADP + phosphate in the intracellular. Acetate:CoA ligase (ADP-forming) (EC 6.2.1.13), encoded by acs.

Genes: fba, aceE, mdeB, ilvN, PNUC_RS05550, aceF, lpdA, pyk, ndk, ppsA, eno, gpmA, PNUC_RS10555, gap, tpiA, PNUC_RS03485, pgi, PNUC_RS05710, PNUC_RS04375, odhB, PNUC_RS09430, PNUC_RS10785, acs, PNUC_RS07180

Subsystem: Glycolysis / Gluconeogenesis